One subsystem of SRR9220458.asm1 (Gibbons-Lab/2021_microbiome_course_data), a genome-scale metabolic model of an organism or community that the file does not name: 12 reactions and 20 genes.
The model file names no subsystems; reactions are grouped by the subsystem or pathway that their identifiers have in BiGG, VMH, KEGG or MetaCyc, so a group may be only a fragment of its pathway.

reaction | equation | compartment | EC | gene rule | PMID
L-arginine transport via ABC system | L-Arginine [extracellular space] + ATP [cytosol] + H2O [cytosol] => ADP [cytosol] + L-Arginine [cytosol] + H+ [cytosol] + Phosphate [cytosol] | several | 3.6.3.21 | k141_136_19 or k141_142_5 or k141_160_1 or k141_241_10 or k141_241_9 or (k141_241_10 and k141_241_9) or (k141_241_10 and k141_241_8 and k141_241_9) | -
L-asparagine transport via ABC system | L-Asparagine [extracellular space] + ATP [cytosol] + H2O [cytosol] => ADP [cytosol] + L-Asparagine [cytosol] + H+ [cytosol] + Phosphate [cytosol] | several | - | k141_136_19 or k141_142_5 or k141_160_1 or k141_241_10 or k141_241_9 | -
Glycine transport via ABC system | ATP [cytosol] + Glycine [extracellular space] + H2O [cytosol] => ADP [cytosol] + Glycine [cytosol] + H+ [cytosol] + Phosphate [cytosol] | several | - | k141_136_19 or k141_142_5 or k141_160_1 or k141_241_10 or k141_241_9 | -
L-lysine transport via ABC system | ATP [cytosol] + H2O [cytosol] + L-Lysine [extracellular space] => ADP [cytosol] + H+ [cytosol] + L-Lysine [cytosol] + Phosphate [cytosol] | several | 3.6.3.21 | k141_136_19 or k141_142_5 or k141_158_1 or k141_160_1 or k141_241_10 or k141_241_9 | -
NAabc | ATP [cytosol] + H2O [cytosol] + Sodium [extracellular space] => ADP [cytosol] + H+ [cytosol] + Sodium [cytosol] + Phosphate [cytosol] | several | - | k141_107_29 or k141_462_2 or k141_79_131 | -
NO3abc | ATP [cytosol] + H2O [cytosol] + Nitrate [extracellular space] => ADP [cytosol] + H+ [cytosol] + Nitrate [cytosol] + Phosphate [cytosol] | several | - | k141_279_8 or k141_27_6 or k141_378_1 or k141_378_2 | -
PHEabc | ATP [cytosol] + H2O [cytosol] + L-Phenylalanine [extracellular space] => ADP [cytosol] + H+ [cytosol] + L-Phenylalanine [cytosol] + Phosphate [cytosol] | several | - | k141_136_19 or k141_142_5 or k141_160_1 or k141_241_10 or k141_241_9 | -
Raffinose transport via ABC system (import) | ATP [cytosol] + H2O [cytosol] + Raffinose [extracellular space] => ADP [cytosol] + H+ [cytosol] + Phosphate [cytosol] + Raffinose [cytosol] | several | - | k141_219_8 and k141_421_11 | -
L-serine transport via ABC system | ATP [cytosol] + H2O [cytosol] + L-Serine [extracellular space] => ADP [cytosol] + H+ [cytosol] + Phosphate [cytosol] + L-Serine [cytosol] | several | - | k141_136_19 or k141_142_5 or k141_160_1 or k141_241_10 or k141_241_9 | -
L-threonine transport via ABC system | ATP [cytosol] + H2O [cytosol] + L-Threonine [extracellular space] => ADP [cytosol] + H+ [cytosol] + Phosphate [cytosol] + L-Threonine [cytosol] | several | - | k141_136_19 or k141_142_5 or k141_160_1 or k141_241_10 or k141_241_9 or (k141_411_24 and k141_411_25 and k141_411_26 and k141_411_27) | -
TRPabc | ATP [cytosol] + H2O [cytosol] + L-Tryptophan [extracellular space] => ADP [cytosol] + H+ [cytosol] + Phosphate [cytosol] + L-Tryptophan [cytosol] | several | - | k141_136_19 or k141_142_5 or k141_160_1 or k141_241_10 or k141_241_9 | -
TYRabc | ATP [cytosol] + H2O [cytosol] + L-Tyrosine [extracellular space] => ADP [cytosol] + H+ [cytosol] + Phosphate [cytosol] + L-Tyrosine [cytosol] | several | - | k141_136_19 or k141_142_5 or k141_160_1 or k141_241_10 or k141_241_9 | -

Subsystem: ATP-driven transport